One subsystem of The Consensus Genome-Scale Metabolic Model of Yeast (vttresearch/Comp2GPR), a genome-scale metabolic model of Saccharomyces cerevisiae S288C: 16 reactions and 17 genes.

- D-ribulose 5-phosphate → 2-hydroxy-3-oxobutyl phosphate + formate + H+ in the cytoplasm. 3,4-dihydroxy-2-butanone-4-phosphate synthase (EC 4.1.99.12), encoded by RIB3 [YDR487C]. PMID 12595523. KEGG R07281; MetaNetX MNXR97178.
- 2-hydroxy-3-oxobutyl phosphate + 5-amino-6-(D-ribitylamino)uracil → 6,7-dimethyl-8-(1-D-ribityl)lumazine + H+ + 2 H2O + phosphate in the cytoplasm. riboflavin synthase (EC 2.5.1.78), encoded by RIB4 [YOL143C]. KEGG R04457; MetaNetX MNXR97501. model.S(601,738) curated (PR #222)
- 2 6,7-dimethyl-8-(1-D-ribityl)lumazine + H+ → 5-amino-6-(D-ribitylamino)uracil + riboflavin in the cytoplasm. riboflavin synthase (EC 2.5.1.9), encoded by RIB5 [YBR256C]. KEGG R00066; MetaNetX MNXR103430. model.S(601,739) curated (PR #222)
- ATP + riboflavin → ADP + FMN + H+ in the cytoplasm. riboflavin kinase (EC 2.7.1.26), encoded by FMN1 [YDR236C]. KEGG R00549; MetaNetX MNXR103429.
- ATP + FMN + H+ → diphosphate + FAD in the cytoplasm. FMN adenylyltransferase (EC 2.7.7.2), encoded by FAD1 [YDL045C]. KEGG R00161; MetaNetX MNXR95501.
- FMN + 2 H+ + NADH → FMNH2 + NAD in the cytoplasm. FMN reductase (EC 1.5.1.39), encoded by LOT6 [YLR011W]. PMID 15184374. KEGG R05705; MetaNetX MNXR99607. model.S(601,338) curated (PR #222)
- FMN + 2 H+ + NADPH → FMNH2 + NADP(+) in the cytoplasm. FMN reductase (EC 1.5.1.39), encoded by LOT6 [YLR011W]. PMID 15184374. KEGG R05706; MetaNetX MNXR99597. model.S(601,339) curated (PR #222)
- FMN + H2O ⇌ phosphate + riboflavin in the cytoplasm. riboflavin-5-phosphate phosphohydrolase (EC 3.1.3.2), encoded by PHO11 [YAR071W] or PHO3 [YBR092C] or PHO5 [YBR093C] or DIA3 [YDL024C] or PHO12 [YHR215W] or LTP1 [YPR073C]. KEGG R00548; MetaNetX MNXR95393. added after new annotation (PR #142)
- FMN + H2O → phosphate + riboflavin in the extracellular. acid phosphatase (secreted) (EC 3.1.3.2), encoded by PHO11 [YAR071W] or PHO3 [YBR092C] or PHO5 [YBR093C] or DIA3 [YDL024C] or PHO12 [YHR215W] or LTP1 [YPR073C]. PMID 13405892. KEGG R00548; MetaNetX MNXR95393.
- GTP + 3 H2O → 2,5-diamino-4-hydroxy-6-(5-phosphoribosylamino)pyrimidine + diphosphate + formate + 2 H+ in the cytoplasm. GTP cyclohydrolase II (EC 3.5.4.25), encoded by RIB1 [YBL033C]. KEGG R00425; MetaNetX MNXR100455.
- 2,5-diamino-4-hydroxy-6-(5-phosphoribosylamino)pyrimidine + H+ + NADPH → 2,5-diamino-6-(5-phosphono)ribitylamino-4(3H)-pyrimidinone + NADP(+) in the cytoplasm. 2,5-diamino-6-ribosylamino-4(3H)-pyrimidinone 5'-phosphate reductase (NADPH) (EC 1.1.1.302), encoded by RIB7 [YBR153W]. PMID 9068650. KEGG R09376; MetaNetX MNXR112804.
- 2,5-diamino-6-(5-phosphono)ribitylamino-4(3H)-pyrimidinone + H+ + H2O → 5-amino-6-(5-phosphoribitylamino)uracil + ammonium in the cytoplasm. 2,5-diamino-6-ribitylamino-4(3H)-pyrimidinone 5'-phosphate deaminase (EC 3.5.4.26, 5.4.99.28), encoded by PUS9 [YDL036C] or RIB2 [YOL066C]. PMID 9068650. KEGG R09377; MetaNetX MNXR112805. KEGG ID curated (PR #220)
- 5-amino-6-(5-phosphoribitylamino)uracil + H2O → 5-amino-6-(D-ribitylamino)uracil + phosphate in the cytoplasm. pyrimidine phosphatase, no gene assigned. KEGG R07280; MetaNetX MNXR96145.
- ATP + riboflavin → ADP + FMN + H+ in the mitochondrion. riboflavin kinase (EC 2.7.1.26), encoded by FMN1 [YDR236C]. KEGG R00549; MetaNetX MNXR103429.
- ATP + FMN + H+ → diphosphate + FAD in the mitochondrion. FMN adenylyltransferase, encoded by FAD1 [YDL045C]. KEGG R00161; MetaNetX MNXR95501.
- dimethylallyl phosphate + FMNH2 ⇌ phosphate + prenylated FMNH2 in the mitochondrion. flavin prenyltransferase (EC 2.5.1.129), encoded by PAD1 [YDR538W]. Rhea 37743; KEGG R11225; MetaNetX MNXR114523. New rxns from databases curation (PR #304)

Genes: PUS9, RIB2, RIB7, RIB3, PHO11, PHO3, PHO5, DIA3, PHO12, LTP1, FAD1, LOT6, RIB1, FMN1, RIB4, RIB5, PAD1

Subsystem: Riboflavin metabolism